Purine synthesis in Helicobacter pylori Hp H 44
Subsystem of AGORA2 Helicobacter pylori Hp H 44, a genome-scale metabolic model of Helicobacter pylori Hp H 44, version 2.01. It holds 11 reactions and 6 genes.
Reactions are grouped by the subsystem they have in other AGORA2 strains.

reaction | equation | compartment | EC | gene rule | PMID
ADSL1r: adenylsuccinate lyase | N6-(1,2-Dicarboxyethyl)-AMP ⇌ AMP + Fumarate | cytoplasm | 4.3.2.2 | WP_000893861.1 or AYS73_RS05825 or AYS73_RS05825 or WP_000893861.1 | -
ADSL2r: adenylosuccinate lyase | (S)-2-[5-Amino-1-(5-phospho-D-ribosyl)imidazole-4-carboxamido]succinate ⇌ 5-Amino-1-(5-Phospho-D-ribosyl)imidazole-4-carboxamide + Fumarate | cytoplasm | 4.3.2.2 | AYS73_RS05825 or WP_000893861.1 or WP_000893861.1 or AYS73_RS05825 | -
AICART: Phosphoribosylaminoimidazolecarboxamide Formyltransferase | 10-Formyltetrahydrofolate + 5-Amino-1-(5-Phospho-D-ribosyl)imidazole-4-carboxamide ⇌ 5-Formamido-1-(5-phospho-D-ribosyl)imidazole-4-carboxamide + 5,6,7,8-Tetrahydrofolate | cytoplasm | 2.1.2.3 | - | -
IMPC: IMP Cyclohydrolase | H2O + IMP ⇌ 5-Formamido-1-(5-phospho-D-ribosyl)imidazole-4-carboxamide | cytoplasm | 2.1.2.3, 3.5.4.10 | - | -
GLUPRT: Glutamine Phosphoribosyldiphosphate Amidotransferase | L-glutamine + H2O + 5-Phospho-alpha-D-ribose 1-diphosphate → L-glutamate + Diphosphate + 5-Phospho-beta-D-ribosylamine | cytoplasm | 2.4.2.14 | WP_000789858.1 or AYS73_RS06735 | -
PRAGS: phosphoribosylglycinamide synthetase | ATP + Glycine + 5-Phospho-beta-D-ribosylamine → ADP + N1-(5-Phospho-D-ribosyl)glycinamide + H+ + phosphate | cytoplasm | 6.3.4.13 | 992049.3.1328.peg | -
GARFTi: phosphoribosylglycinamide formyltransferase, irreversible | 10-Formyltetrahydrofolate + N1-(5-Phospho-D-ribosyl)glycinamide → N2-Formyl-N1-(5-phospho-D-ribosyl)glycinamide + H+ + 5,6,7,8-Tetrahydrofolate | cytoplasm | 2.1.2.2 | - | -
PRFGS: Phosphoribosylformylglycinamidine Synthase | ATP + N2-Formyl-N1-(5-phospho-D-ribosyl)glycinamide + L-glutamine + H2O → ADP + 2-(Formamido)-N1-(5-phospho-D-ribosyl)acetamidine + L-glutamate + H+ + phosphate | cytoplasm | 6.3.5.3 | - | -
PRAIS: phosphoribosylaminoimidazole synthase | ATP + 2-(Formamido)-N1-(5-phospho-D-ribosyl)acetamidine → ADP + 5-amino-1-(5-phospho-D-ribosyl)imidazole + 2 H+ + phosphate | cytoplasm | 6.3.3.1 | 992049.3.1211_11.peg | -
AIRC4: Phosphoribosylaminoimidazole carboxylase | 5-amino-1-(5-phospho-D-ribosyl)imidazole + ATP + Bicarbonate → 5-amino-1-(5-phospho-D-ribosyl)imidazole-4-carboxylate + ADP + H+ + phosphate | cytoplasm | 4.1.1.21 | - | -
PRASCSi: phosphoribosylaminoimidazolesuccinocarboxamide synthase | 5-amino-1-(5-phospho-D-ribosyl)imidazole-4-carboxylate + L-aspartate + ATP → (S)-2-[5-Amino-1-(5-phospho-D-ribosyl)imidazole-4-carboxamido]succinate + ADP + H+ + phosphate | cytoplasm | 6.3.2.6 | - | -